Secondary transporters in an organism or community that the file does not name
Subsystem of SRR9275217.asm1 (Gibbons-Lab/2021_microbiome_course_data), a genome-scale metabolic model of an organism or community that the file does not name. It holds 7 reactions and 4 genes.
The model file names no subsystems; reactions are grouped by the subsystem or pathway that their identifiers have in BiGG, VMH, KEGG or MetaCyc, so a group may be only a fragment of its pathway.

- Cellobiose [extracellular space] + H+ [extracellular space] => Cellobiose [cytosol] + H+ [cytosol]. CELBt2, encoded by k141_409_120.
- Beta D-Galactose [extracellular space] + H+ [extracellular space] => Beta D-Galactose [cytosol] + H+ [cytosol]. GALt2_3, encoded by k141_409_120.
- Alpha D-glucose [extracellular space] + H+ [extracellular space] => Alpha D-glucose [cytosol] + H+ [cytosol]. GLCAt2, encoded by k141_409_120.
- H+ [extracellular space] + L-Malate [cytosol] => H+ [cytosol] + L-Malate [extracellular space]. MALt3r, encoded by k141_628_137.
- H+ [extracellular space] + Sodium [extracellular space] => H+ [cytosol] + Sodium [cytosol]. NAt6, encoded by k141_452_56.
- H+ [extracellular space] + D-Sorbitol [extracellular space] => H+ [cytosol] + D-Sorbitol [cytosol]. D sorbitol transport in via proton symport, encoded by k141_409_120. MetaNetX MNXR104291.
- Uracil [extracellular space] + Xanthine [extracellular space] => Uracil [cytosol] + Xanthine [cytosol]. XANt3, encoded by k141_155_7.